Cyanoamino acid metabolism - Rickettsia prowazekii Katsinyian
KEGG pathway rps00460
Organism: Rickettsia prowazekii Katsinyian (Prokaryotes > Bacteria > Alphaproteobacteria > Rickettsia)
Genes are placed on KEGG's reference pathway by orthology. The organism may not use every step.
Class: Metabolism > Metabolism of other amino acids

## Reactions
  Dhurrin => (S)-4-Hydroxymandelonitrile. Dhurrin + H2O <=> (S)-4-Hydroxymandelonitrile + beta-D-Glucose (R10035, EC 3.2.1.21). Catalysed by beta-glucosidase: M9Y_03390.
  Glycine <=> L-Serine. 5,10-Methylenetetrahydrofolate + Glycine + H2O <=> Tetrahydrofolate + L-Serine (R00945, EC 2.1.2.1). Catalysed by glycine hydroxymethyltransferase: glyA (M9Y_03600).
  Prunasin => Mandelonitrile. Prunasin + H2O <=> Mandelonitrile + D-Glucose (R02558, EC 3.2.1.21). Catalysed by beta-glucosidase: M9Y_03390.
  Amygdalin => Prunasin. Prunasin + D-Glucose <=> Amygdalin + H2O (R02985, EC 3.2.1.21). Catalysed by beta-glucosidase: M9Y_03390.
  Lotaustralin => (2R)-2-Hydroxy-2-methylbutanenitrile. Lotaustralin + H2O <=> (2R)-2-Hydroxy-2-methylbutanenitrile + beta-D-Glucose (R10039, EC 3.2.1.21). Catalysed by beta-glucosidase: M9Y_03390.
  Linamarin => Acetone cyanohydrin. Linamarin + H2O <=> Acetone cyanohydrin + beta-D-Glucose (R10040, EC 3.2.1.21). Catalysed by beta-glucosidase: M9Y_03390.
